Pathway: Biosynthesis of nucleotide sugars - Corynebacterium glutamicum MB001
KEGG pathway cgm01250
Organism: Corynebacterium glutamicum MB001 (Prokaryotes > Bacteria > Actinomycetota > Corynebacterium)
The steps and any description are KEGG's general ones. This genome's genes are matched to them by orthology.
Class: Pathway map

## UDP-MurNAc biosynthesis, Fru-6P => UDP-MurNAc (module M00995, complete in this genome)
1. D-Fructose 6-phosphate => D-Glucosamine 6-phosphate. L-Glutamine + D-Fructose 6-phosphate <=> L-Glutamate + D-Glucosamine 6-phosphate (R00768, EC 2.6.1.16). Catalysed by glutamine---fructose-6-phosphate transaminase (isomerizing): glmS (cgp_2492).
2. D-Glucosamine 6-phosphate => alpha-D-Glucosamine 1-phosphate. alpha-D-Glucosamine 1-phosphate <=> D-Glucosamine 6-phosphate (R02060, EC 5.4.2.10). Catalysed by phosphoglucosamine mutase: mrsA (cgp_0675).
3. alpha-D-Glucosamine 1-phosphate => N-Acetyl-alpha-D-glucosamine 1-phosphate. Acetyl-CoA + alpha-D-Glucosamine 1-phosphate <=> CoA + N-Acetyl-alpha-D-glucosamine 1-phosphate (R05332, EC 2.3.1.157). Catalysed by bifunctional UDP-N-acetylglucosamine pyrophosphorylase / glucosamine-1-phosphate N-acetyltransferase: glmU (cgp_1076).
4. N-Acetyl-alpha-D-glucosamine 1-phosphate => UDP-N-acetyl-alpha-D-glucosamine. UTP + N-Acetyl-alpha-D-glucosamine 1-phosphate <=> Diphosphate + UDP-N-acetyl-alpha-D-glucosamine (R00416, EC 2.7.7.23). Catalysed by bifunctional UDP-N-acetylglucosamine pyrophosphorylase / glucosamine-1-phosphate N-acetyltransferase: glmU.
5. UDP-N-acetyl-alpha-D-glucosamine => UDP-N-acetyl-3-(1-carboxyvinyl)-D-glucosamine. Phosphoenolpyruvate + UDP-N-acetyl-alpha-D-glucosamine <=> UDP-N-acetyl-3-(1-carboxyvinyl)-D-glucosamine + Orthophosphate (R00660, EC 2.5.1.7). Catalysed by UDP-N-acetylglucosamine 1-carboxyvinyltransferase: murA (cgp_0422), murA2 (cgp_2829).
6. UDP-N-acetyl-3-(1-carboxyvinyl)-D-glucosamine => UDP-N-acetylmuramate. UDP-N-acetylmuramate + NAD+ <=> UDP-N-acetyl-3-(1-carboxyvinyl)-D-glucosamine + NADH + H+ (R03191, EC 1.3.1.98). Catalysed by UDP-N-acetylmuramate dehydrogenase: murB (cgp_0423), murB2 (cgp_0476). Alternatively: UDP-N-acetylmuramate + NADP+ <=> UDP-N-acetyl-3-(1-carboxyvinyl)-D-glucosamine + NADPH + H+ (R03192, EC 1.3.1.98). Catalysed by UDP-N-acetylmuramate dehydrogenase: murB, murB2.

## UDP-Glc biosynthesis, Glc => UDP-Glc (module M00549, complete in this genome)
1. alpha-D-Glucose => alpha-D-Glucose 6-phosphate. ATP + alpha-D-Glucose <=> ADP + alpha-D-Glucose 6-phosphate (R01786, EC 2.7.1.2). Catalysed by glucokinase: glk (cgp_2399), cgp_2932. Alternatively: Polyphosphate + alpha-D-Glucose <=> Polyphosphate + alpha-D-Glucose 6-phosphate (R02189, EC 2.7.1.63). Catalysed by polyphosphate glucokinase: ppgK (cgp_2091).
2. alpha-D-Glucose 6-phosphate => D-Glucose 1-phosphate. D-Glucose 1-phosphate <=> alpha-D-Glucose 6-phosphate (R00959, EC 5.4.2.2). Catalysed by phosphoglucomutase: pgm (cgp_2800).
3. D-Glucose 1-phosphate => UDP-glucose. UTP + D-Glucose 1-phosphate <=> Diphosphate + UDP-glucose (R00289, EC 2.7.7.9). Catalysed by UTP--glucose-1-phosphate uridylyltransferase: cgp_0442, galU1 (cgp_1004).

## dTDP-L-Rha biosynthesis, Glc-1P => dTDP-L-Rha (module M00793, complete in this genome)
1. D-Glucose 1-phosphate => dTDP-glucose. dTTP + D-Glucose 1-phosphate <=> Diphosphate + dTDP-glucose (R02328, EC 2.7.7.24). Catalysed by glucose-1-phosphate thymidylyltransferase: rmlA1 (cgp_0401).
2. dTDP-glucose => dTDP-4-oxo-6-deoxy-D-glucose. dTDP-glucose <=> dTDP-4-oxo-6-deoxy-D-glucose + H2O (R06513, EC 4.2.1.46). Catalysed by dTDP-glucose 4,6-dehydratase: rmlB1 (cgp_0403).
3. dTDP-4-oxo-6-deoxy-D-glucose <=> dTDP-4-dehydro-beta-L-rhamnose (R06514, EC 5.1.3.13). Catalysed by dTDP-4-dehydrorhamnose 3,5-epimerase/reductase: rmlCD (cgp_0402).
4. dTDP-4-dehydro-beta-L-rhamnose => dTDP-L-rhamnose. dTDP-L-rhamnose + NADP+ <=> dTDP-4-dehydro-beta-L-rhamnose + NADPH + H+ (R02777, EC 1.1.1.133). Catalysed by dTDP-4-dehydrorhamnose 3,5-epimerase/reductase: rmlCD.

## GDP-Man biosynthesis, Fru-6P => GDP-Man (module M01000, complete in this genome)
1. D-Fructose 6-phosphate <=> D-Mannose 6-phosphate. D-Mannose 6-phosphate <=> D-Fructose 6-phosphate (R00772, EC 5.3.1.8). Catalysed by mannose-6-phosphate isomerase: manA (cgp_0856).
2. D-Mannose 6-phosphate <=> D-Mannose 1-phosphate (R01818, EC 5.4.2.8). Catalysed by phosphomannomutase: pmmB (cgp_0788), pmmA (cgp_0854).
3. D-Mannose 1-phosphate => GDP-mannose. GTP + D-Mannose 1-phosphate <=> Diphosphate + GDP-mannose (R00885, EC 2.7.7.13). Catalysed by mannose-1-phosphate guanylyltransferase: cgp_0849.

## UDP-Galf biosynthesis, UDP-Glc => UDP-Galf (module M01004, complete in this genome)
1. UDP-glucose <=> UDP-alpha-D-galactose (R00291, EC 5.1.3.2). Catalysed by UDP-glucose 4-epimerase: rmlB2 (cgp_0391), galE (cgp_2104).
2. UDP-alpha-D-galactose <=> UDP-alpha-D-galactofuranose (R00505, EC 5.4.99.9). Catalysed by UDP-galactopyranose mutase: glf (cgp_3196).

## Further reactions
UDP-glucose => UDP-glucuronate. UDP-glucose + H2O + 2 NAD+ <=> UDP-glucuronate + 2 NADH + 2 H+ (R00286, EC 1.1.1.22). Catalysed by UDPglucose 6-dehydrogenase: udgA1 (cgp_0435), udgA2 (cgp_3154).
alpha-D-Galactose => alpha-D-Galactose 1-phosphate. ATP + alpha-D-Galactose <=> ADP + alpha-D-Galactose 1-phosphate (R01092, EC 2.7.1.6). Catalysed by galactokinase: galK (cgp_2452).
D-Glucose 1-phosphate => ADP-glucose. ATP + D-Glucose 1-phosphate <=> Diphosphate + ADP-glucose (R00948, EC 2.7.7.27). Catalysed by glucose-1-phosphate adenylyltransferase: glgC (cgp_1269).
alpha-D-Glucose 6-phosphate <=> D-Fructose 6-phosphate (R13199, EC 5.3.1.9). Catalysed by glucose-6-phosphate isomerase: pgi (cgp_0973).
UDP-L-arabinose <=> UDP-L-arabinofuranose (R09009, EC 5.4.99.9). Catalysed by UDP-galactopyranose mutase: glf.

## Modules complete in this genome
UDP-Glc biosynthesis, Glc => UDP-Glc (M00549)
dTDP-L-Rha biosynthesis, Glc-1P => dTDP-L-Rha (M00793)
UDP-GlcNAc biosynthesis, prokaryotes, Fru-6P => UDP-GlcNAc (M00909)
UDP-MurNAc biosynthesis, Fru-6P => UDP-MurNAc (M00995)
UDP-Galf biosynthesis, UDP-Glc => UDP-Galf (M01004)
GDP-Man biosynthesis, Fru-6P => GDP-Man (M01000)
